One subsystem of Rhodosporidium toruloides-GEM_v1.3.0 (ranaabarghout/kinGEMs), a genome-scale metabolic model of Rhodotorula toruloides NP11: 6 reactions and 4 genes.
The model file names no subsystems; reactions are grouped by the subsystem or pathway that their identifiers have in BiGG, VMH, KEGG or MetaCyc, so a group may be only a fragment of its pathway.

- 2 acetyl-CoA => acetoacetyl-CoA + CoA in the cytoplasm. acetyl-CoA C-acetyltransferase (EC 2.3.1.9), encoded by RHTO_02048. Included by getModelFromHomology
- acetoacetyl-CoA + acetyl-CoA + H2O => 3-hydroxy-3-methylglutaryl-CoA + CoA + H+ in the cytoplasm. hydroxymethylglutaryl CoA synthase (EC 2.3.3.10), encoded by RHTO_02305. Included by getModelFromHomology
- 2 acetyl-CoA => acetoacetyl-CoA + CoA in the mitochondrion. acetyl-CoA C-acetyltransferase (EC 2.3.1.9), encoded by RHTO_02048. Included by getModelFromHomology
- acetoacetyl-CoA + acetyl-CoA + H2O => 3-hydroxy-3-methylglutaryl-CoA + CoA + H+ in the mitochondrion. hydroxymethylglutaryl CoA synthase (EC 2.3.3.10), encoded by RHTO_02305. Included by getModelFromHomology
- 3-hydroxy-3-methylglutaryl-CoA => acetoacetate + acetyl-CoA in the mitochondrion. hydroxymethylglutaryl-CoA lyase (EC 4.1.3.4), encoded by RHTO_00006. PMID 1099, 051946. Included by getModelFromHomology
- acetoacetate + succinyl-CoA => acetoacetyl-CoA + succinate in the mitochondrion. succinyl-CoA:acetoacetate CoA-transferase (EC 2.8.3.5), encoded by RHTO_06125. Included by getModelFromHomology

Subsystem: Synthesis and degradation of ketone bodies